De Novo Triacylglycerol Biosynthesis TG(16:1(9Z)/20:4(5Z,8Z,11Z,14Z)/22:0) (SMP0074472, PW075488)

Organism: Bos taurus
Category: Metabolic

Summary
A triglyceride (TG, triacylglycerol, TAG, or triacylglyceride) is an ester derived from glycerol and three fatty acids. Triglycerides are the main constituents of body fat in humans and other animals, as well as vegetable fat. They are also present in the blood to enable the bidirectional transference of adipose fat and blood glucose from the liver, and are a major component of human skin oils (Wikipedia). De novo biosynthesis of triglycerides is also known as the phosphatidic acid pathway, and it is mainly associated with the liver and adipose tissue. All membrane-localized enzymes are coloured dark green in the image. First, dihydroxyacetone phosphate (or glycerone phosphate) from glycolysis is used by the cytosolic enzyme glycerol-3-phosphate dehydrogenase [NAD(+)] to synthesize sn-glycerol 3-phosphate. Second, the mitochondrial outer membrane enzyme glycerol-3-phosphate acyltransferase esterifies an acyl-group to the sn-1 position of sn-glycerol 3-phosphate to form 1-acyl-sn-glycerol 3-phosphate (lysophosphatidic acid or LPA). The next three steps are localized to the endoplasmic reticulum membrane. The enzyme 1-acyl-sn-glycerol-3-phosphate acyltransferase converts LPA into phosphatidic acid (1,2-diacyl-sn-glycerol 3-phosphate) by esterifying an acyl-group to the sn-2 position of the glycerol backbone. Next, magnesium-dependent phosphatidate phosphatase catalyzes the conversion of phosphatidic acid into diacylglycerol. Last, the enzyme diacylglycerol O-acyltransferase synthesizes triacylglycerol from diacylglycerol and a fatty acyl-CoA.

Proteins
Glycerol-3-phosphate dehydrogenase [NAD(+)], cytoplasmic (GPD1, Q5EA88); Dihydroxyacetone phosphate acyltransferase (GNPAT, A4IF87); Lipin 1 (LPIN1, E1BPE8); Diacylglycerol O-acyltransferase 1 (DGAT1, Q8MK44); 1-acyl-sn-glycerol-3-phosphate acyltransferase alpha (AGPAT1, Q95JH2)

Metabolites
Arachidonyl-CoA; Coenzyme A; DG(16:1(9Z)/20:4(5Z,8Z,11Z,14Z)/0:0); Dihydroxyacetone phosphate; Docosanoyl-CoA; Glycerol 3-phosphate; Hydrogen Ion; LPA(16:1(9Z)/0:0); NAD; NADH; PA(16:1(9Z)/20:4(5Z,8Z,11Z,14Z)); Palmitoleyl-CoA; Phosphate; TG(16:1(9Z)/20:4(5Z,8Z,11Z,14Z)/22:0); Water

Reactions and transport
1. NADH + Dihydroxyacetone phosphate + Hydrogen Ion => NAD + Glycerol 3-phosphate; catalyst: Glycerol-3-phosphate dehydrogenase [NAD(+)], cytoplasmic (GPD1)
2. Palmitoleyl-CoA + Glycerol 3-phosphate => Coenzyme A + LPA(16:1(9Z)/0:0); catalyst: Dihydroxyacetone phosphate acyltransferase (GNPAT)
3. Transport: LPA(16:1(9Z)/0:0) [Mitochondrial Outer Membrane] => LPA(16:1(9Z)/0:0) [Endoplasmic Reticulum Membrane]
4. LPA(16:1(9Z)/0:0) + Arachidonyl-CoA => Coenzyme A + PA(16:1(9Z)/20:4(5Z,8Z,11Z,14Z)); catalyst: 1-acyl-sn-glycerol-3-phosphate acyltransferase alpha (AGPAT1)
5. Water + PA(16:1(9Z)/20:4(5Z,8Z,11Z,14Z)) => DG(16:1(9Z)/20:4(5Z,8Z,11Z,14Z)/0:0) + Phosphate; catalyst: Lipin 1 (LPIN1)
6. DG(16:1(9Z)/20:4(5Z,8Z,11Z,14Z)/0:0) + Docosanoyl-CoA => Coenzyme A + TG(16:1(9Z)/20:4(5Z,8Z,11Z,14Z)/22:0); catalyst: Diacylglycerol O-acyltransferase 1 (DGAT1)

Linked pathways
Glycolysis via Dihydroxyacetone phosphate